Galactose metabolism in Truepera radiovictrix DSM 17093
Subsystem of KBase model GCF_000092425.1, a genome-scale metabolic model of Truepera radiovictrix DSM 17093. It holds 9 reactions and 9 genes.
The model file names no subsystems; reactions are grouped by the subsystem or pathway that their identifiers have in BiGG, VMH, KEGG or MetaCyc, so a group may be only a fragment of its pathway.

- ATP + D-Tagatose 6-phosphate <=> ADP + H+ + D-Tagatose 1,6-biphosphate in the cytosol. ATP:D-tagatose-6-phosphate 1-phosphotransferase (EC 2.7.1.11, 2.7.1.144, 2.7.1.56), encoded by TRAD_RS02525 or TRAD_RS09720.
- UDP-glucose <=> UDP-galactose in the cytosol. UDPglucose 4-epimerase (EC 5.1.3.2), encoded by TRAD_RS00840 and TRAD_RS12845 and TRAD_RS01495.
- UDP-galactose <=> UDP-D-galacto-1,4-furanose in the cytosol. UDP-D-galactopyranose furanomutase (EC 5.4.99.9), encoded by TRAD_RS07730.
- UTP + D-Galactose 1-phosphate <=> PPi + UDP-galactose in the cytosol. UTP:alpha-D-galactose-1-phosphate uridylyltransferase (EC 2.7.7.10), encoded by TRAD_RS04935.
- H2O + Stachyose => Galactose + Melitose in the cytosol. a-galactosidase (stachyose) (EC 3.2.1.22), encoded by TRAD_RS09800.
- H2O + Melibiose <=> D-Glucose + Galactose in the cytosol. melibiose galactohydrolase (EC 3.2.1.22), encoded by TRAD_RS09800.
- ATP + Galactose <=> ADP + H+ + D-Galactose 1-phosphate in the cytosol. ATP:D-galactose 1-phosphotransferase (EC 2.7.1.6), encoded by TRAD_RS04245.
- H2O + Melitose => Sucrose + Galactose in the cytosol. Raffinose galactohydrolase (EC 3.2.1.22), encoded by TRAD_RS09800.
- H2O + Manninotriose => Galactose + Melibiose in the cytosol. rxn03838 (EC 3.2.1.22), encoded by TRAD_RS09800.

Genes: TRAD_RS02525, TRAD_RS09720, TRAD_RS00840, TRAD_RS12845, TRAD_RS01495, TRAD_RS07730, TRAD_RS09800, TRAD_RS04935, TRAD_RS04245